Lactobacillus equi DSM 15833 = JCM 10991 (Tjmoutinho/Lactobacillus): D-Alanine metabolism
Organism: Ligilactobacillus equi DSM 15833 = JCM 10991
3 reactions and 3 genes.
The model file names no subsystems; reactions are grouped by the subsystem or pathway that their identifiers have in BiGG, VMH, KEGG or MetaCyc, so a group may be only a fragment of its pathway.

1. alanine racemase, EC 5.1.1.1
   L-Alanine <-> D-Alanine  (cytosol)
   Genes: 1423740_._3_._peg_._175 or 1423740_._3_._peg_._2275

2. D-Alanine:2-oxoglutarate aminotransferase, EC 2.6.1.21
   2-Oxoglutarate + D-Alanine <-> Pyruvate + D-Glutamate  (cytosol)
   Genes: 1423740_._3_._peg_._353

3. D-AlanineD-Alanine ligase (ADP-forming), EC 6.3.2.4
   ATP + 2 D-Alanine -> ADP + Phosphate + H+ + Ala-Ala  (cytosol)